A KEGG organism pathway
Organism: Helicobacter pylori Shi417 (Prokaryotes > Bacteria > Campylobacterota > Helicobacter)
The steps and any description are KEGG's general ones. This genome's genes are matched to them by orthology.

Reactions
* Acetyl-CoA <=> Acetoacetyl-CoA. 2 Acetyl-CoA <=> CoA + Acetoacetyl-CoA (R00238, EC 2.3.1.9). Catalysed by acetyl-CoA C-acetyltransferase: HPSH417_03305.
* Acetoacetate <=> Acetoacetyl-CoA. Succinyl-CoA + Acetoacetate <=> Succinate + Acetoacetyl-CoA (R00410, EC 2.8.3.5). Catalysed by 3-oxoacid CoA-transferase subunit A: HPSH417_03310.
* Succinate <=> Fumarate. Quinone + Succinate <=> Hydroquinone + Fumarate (R02164, EC 1.3.5.1). Catalysed by succinate dehydrogenase flavoprotein subunit: HPSH417_00960; succinate dehydrogenase iron-sulfur subunit: frdB (HPSH417_00955); succinate dehydrogenase subunit C: HPSH417_00965.
* Pyruvate => Acetyl-CoA. 2 Reduced ferredoxin + Acetyl-CoA + CO2 + 2 H+ <=> 2 Oxidized ferredoxin + Pyruvate + CoA (R01196, EC 1.2.7.1, 1.2.7.11). Catalysed by pyruvate ferredoxin oxidoreductase alpha subunit: porA (HPSH417_05245); pyruvate ferredoxin oxidoreductase beta subunit: HPSH417_05250; pyruvate ferredoxin oxidoreductase delta subunit: porD (HPSH417_05240); pyruvate ferredoxin oxidoreductase gamma subunit: HPSH417_05235; 2-oxoglutarate/2-oxoacid ferredoxin oxidoreductase subunit alpha: oorA (HPSH417_02840); 2-oxoglutarate/2-oxoacid ferredoxin oxidoreductase subunit beta: oorB (HPSH417_02845).

Name of this pathway: Butanoate metabolism - Helicobacter pylori Shi417
KEGG pathway hhr00650
Class: Metabolism > Carbohydrate metabolism
